Sphingomonas sp. Leaf34 (dtriadis/ModelSEEDpy): Lysine biosynthesis
Organism: Sphingomonas sp. Leaf34
15 reactions and 11 genes.
The model file names no subsystems; reactions are grouped by the subsystem or pathway that their identifiers have in BiGG, VMH, KEGG or MetaCyc, so a group may be only a fragment of its pathway.

reaction | equation | compartment | EC | gene rule | PMID
rxn40037_c0: L-aspartate-4-semialdehyde hydro-lyase [adding pyruvate and cyclizing; (2S,4S)-4-hydroxy-2,3,4,5-tetrahydrodipicolinate-forming] | Pyruvate + L-Aspartate4-semialdehyde => H2O + H+ + (2S,4S)-4-Hydroxy-2,3,4,5-tetrahydrodipicolinate | cytosol | 4.3.3.7 | ASF00_RS12335 | -
rxn39452_c0: 2,3,4,5-tetrahydrodipicolinate:NADP+ 4-oxidoreductase | H2O + NADP + tetrahydrodipicolinate <=> NADPH + H+ + (2S,4S)-4-Hydroxy-2,3,4,5-tetrahydrodipicolinate | cytosol | - | ASF00_RS10445 | -
rxn39451_c0: 2,3,4,5-tetrahydrodipicolinate:NAD+ 4-oxidoreductase | H2O + NAD + tetrahydrodipicolinate <=> NADH + H+ + (2S,4S)-4-Hydroxy-2,3,4,5-tetrahydrodipicolinate | cytosol | 1.17.1.8 | ASF00_RS10445 | -
rxn03012_c0: rxn03012 | L-2-Amino-6-oxopimelate => H2O + H+ + tetrahydrodipicolinate | cytosol | 3.5.99.- | - | -
rxn03031_c0: Succinyl-CoA:2,3,4,5-tetrahydropyridine-2,6-dicarboxylate N-succinyltransferase | H2O + Succinyl-CoA + tetrahydrodipicolinate => CoA + N-Succinyl-L-2-amino-6-oxopimelate | cytosol | 2.3.1.117 | ASF00_RS15405 | -
rxn03087_c0: N-Succinyl-L-2,6-diaminoheptanedioate:2-oxoglutarate amino-transferase | L-Glutamate + N-Succinyl-L-2-amino-6-oxopimelate => 2-Oxoglutarate + N-Succinyl-L-2,6-diaminopimelate | cytosol | 2.6.1.17 | - | -
rxn00202_c0: acetyl-CoA:2-oxoglutarate C-acetyltransferase (thioester-hydrolysing, carboxymethyl forming) | H2O + Acetyl-CoA + 2-Oxoglutarate => CoA + H+ + Homocitrate | cytosol | 2.3.3.14, 4.1.3.21 | - | -
rxn02466_c0: 2-Hydroxybutane-1,2,4-tricarboxylate hydro-lyase | Homocitrate => cis-Homoaconitate + H2O | cytosol | 4.2.1.114 | - | -
rxn03034_c0: Homoisocitrate hydro-lyase | H2O + cis-Homoaconitate => Homoisocitrate | cytosol | 4.2.1.114, 4.2.1.36 | - | -
rxn01973_c0: N-Succinyl-LL-2,6-diaminoheptanedioate amidohydrolase | H2O + N-Succinyl-L-2,6-diaminopimelate <=> Succinate + LL-2,6-Diaminopimelate | cytosol | 3.5.1.18 | ASF00_RS13160 or ASF00_RS06790 | -
rxn01974_c0: LL-2,6-Diaminoheptanedioate 2-epimerase | LL-2,6-Diaminopimelate <=> meso-2,6-Diaminopimelate | cytosol | 5.1.1.7 | ASF00_RS03680 | -
rxn02011_c0: UDP-N-acetylmuramoyl-L-alanyl-D-glutamate:(L)-meso-2,6-diaminoheptanedioate gamma-ligase (ADP-forming) | ATP + meso-2,6-Diaminopimelate + UDP-N-acetylmuramoyl-L-alanyl-D-glutamate => ADP + Phosphate + H+ + UDP-N-acetylmuramoyl-L-alanyl-D-gamma-glutamyl-meso-2-6-diaminopimelate | cytosol | 6.3.2.13 | ASF00_RS13630 | -
rxn03164_c0: UDP-N-acetylmuramoyl-L-alanyl-D-glutamyl-meso-2,6-diaminoheptanedioate:D-alanyl-D-alanine ligase(ADP-forming) | ATP + Ala-Ala + UDP-N-acetylmuramoyl-L-alanyl-D-gamma-glutamyl-meso-2-6-diaminopimelate => ADP + Phosphate + H+ + UDP-N-acetylmuramoyl-L-alanyl-D-glutamyl-6-carboxy-L-lysyl-D-alanyl- D-alanine | cytosol | 6.3.2.10, 6.3.2.15 | ASF00_RS13635 | -
rxn00313_c0: meso-2,6-diaminoheptanedioate carboxy-lyase (L-lysine-forming) | H+ + meso-2,6-Diaminopimelate => CO2 + L-Lysine | cytosol | 4.1.1.20 | ASF00_RS04155 or ASF00_RS07715 or ASF00_RS10030 | -
rxn02929_c0: 2,3,4,5-Tetrahydrodipicolinate:NADP+ oxidoreductase | NADP + tetrahydrodipicolinate <=> NADPH + H+ + Dihydrodipicolinate | cytosol | 1.3.1.26 | ASF00_RS10445 | -

Genes: ASF00_RS03680, ASF00_RS13630, ASF00_RS04155, ASF00_RS07715, ASF00_RS10030, ASF00_RS13635, ASF00_RS15405, ASF00_RS10445, ASF00_RS13160, ASF00_RS06790, ASF00_RS12335